A KEGG organism pathway
Organism: Chitinophaga pinensis (Prokaryotes > Bacteria > Bacteroidota > Chitinophaga) (part 2 of 8)
Derived from the reference map by orthology, which does not show that the pathway is active here.

## Reaction sequence 8
1) L-Glutamate <=> L-Glutamyl-tRNA(Glu). tRNA(Glu) + L-Glutamate + ATP <=> L-Glutamyl-tRNA(Glu) + Diphosphate + AMP (R05578, EC 6.1.1.17). Catalysed by glutamyl-tRNA synthetase: Cpin_0243.
2) L-Glutamyl-tRNA(Glu) <=> (S)-4-Amino-5-oxopentanoate. L-Glutamyl-tRNA(Glu) + NADPH + H+ <=> (S)-4-Amino-5-oxopentanoate + tRNA(Glu) + NADP+ (R04109, EC 1.2.1.70). Catalysed by glutamyl-tRNA reductase: Cpin_6499.
3) (S)-4-Amino-5-oxopentanoate <=> 5-Aminolevulinate. 5-Aminolevulinate <=> (S)-4-Amino-5-oxopentanoate (R02272, EC 5.4.3.8). Catalysed by glutamate-1-semialdehyde 2,1-aminomutase: Cpin_6505.
4) 5-Aminolevulinate <=> Porphobilinogen. 2 5-Aminolevulinate <=> Porphobilinogen + 2 H2O (R00036, EC 4.2.1.24). Catalysed by porphobilinogen synthase: Cpin_6504.
5) Porphobilinogen <=> Hydroxymethylbilane. 4 Porphobilinogen + H2O <=> Hydroxymethylbilane + 4 Ammonia (R00084, EC 2.5.1.61). Catalysed by hydroxymethylbilane synthase: Cpin_6500.
6) Hydroxymethylbilane <=> Uroporphyrinogen III. Hydroxymethylbilane <=> Uroporphyrinogen III + H2O (R03165, EC 4.2.1.75). Catalysed by uroporphyrinogen-III synthase: Cpin_0486, Cpin_6501.
7) Uroporphyrinogen III <=> Coproporphyrinogen III. Uroporphyrinogen III <=> Coproporphyrinogen III + 4 CO2 (R03197, EC 4.1.1.37). Catalysed by uroporphyrinogen decarboxylase: Cpin_6502.
8) Coproporphyrinogen III <=> Protoporphyrinogen IX. Coproporphyrinogen III + Oxygen <=> Protoporphyrinogen IX + 2 CO2 + 2 H2O (R03220, EC 1.3.3.3). Catalysed by coproporphyrinogen III oxidase: Cpin_6503. Alternatively: Coproporphyrinogen III + 2 S-Adenosyl-L-methionine <=> Protoporphyrinogen IX + 2 CO2 + 2 L-Methionine + 2 5'-Deoxyadenosine (R06895, EC 1.3.98.3). Catalysed by oxygen-independent coproporphyrinogen III oxidase: Cpin_0687.
9) Protoporphyrinogen IX <=> Protoporphyrin. Protoporphyrinogen IX + 3 Oxygen <=> Protoporphyrin + 3 Hydrogen peroxide (R03222, EC 1.3.3.4). Catalysed by protoporphyrinogen/coproporphyrinogen III oxidase: Cpin_6497.
10) Protoporphyrin <=> Heme. Protoporphyrin + Fe2+ <=> Heme + 2 H+ (R00310, EC 4.98.1.1). Catalysed by protoporphyrin/coproporphyrin ferrochelatase: Cpin_6498.

## Reaction sequence 9
1) 5-Phospho-alpha-D-ribose 1-diphosphate <=> 1-(5-Phospho-D-ribosyl)-ATP. 1-(5-Phospho-D-ribosyl)-ATP + Diphosphate <=> ATP + 5-Phospho-alpha-D-ribose 1-diphosphate (R01071, EC 2.4.2.17). Catalysed by ATP phosphoribosyltransferase: Cpin_1817.
2) 1-(5-Phospho-D-ribosyl)-ATP <=> Phosphoribosyl-AMP. 1-(5-Phospho-D-ribosyl)-ATP + H2O <=> Phosphoribosyl-AMP + Diphosphate (R04035, EC 3.6.1.31). Catalysed by phosphoribosyl-AMP cyclohydrolase / phosphoribosyl-ATP pyrophosphohydrolase: Cpin_1832.
3) Phosphoribosyl-AMP <=> 5-(5-Phospho-D-ribosylaminoformimino)-1-(5-phosphoribosyl)-imidazole-4-carboxamide. Phosphoribosyl-AMP + H2O <=> 5-(5-Phospho-D-ribosylaminoformimino)-1-(5-phosphoribosyl)-imidazole-4-carboxamide (R04037, EC 3.5.4.19). Catalysed by phosphoribosyl-AMP cyclohydrolase / phosphoribosyl-ATP pyrophosphohydrolase: Cpin_1832.
4) 5-(5-Phospho-D-ribosylaminoformimino)-1-(5-phosphoribosyl)-imidazole-4-carboxamide <=> N-(5'-Phospho-D-1'-ribulosylformimino)-5-amino-1-(5''-phospho-D-ribosyl)-4-imidazolecarboxamide (R04640, EC 5.3.1.16). Catalysed by phosphoribosylformimino-5-aminoimidazole carboxamide ribotide isomerase: Cpin_1830.
5) N-(5'-Phospho-D-1'-ribulosylformimino)-5-amino-1-(5''-phospho-D-ribosyl)-4-imidazolecarboxamide <=> D-erythro-1-(Imidazol-4-yl)glycerol 3-phosphate. N-(5'-Phospho-D-1'-ribulosylformimino)-5-amino-1-(5''-phospho-D-ribosyl)-4-imidazolecarboxamide + L-Glutamine <=> D-erythro-1-(Imidazol-4-yl)glycerol 3-phosphate + 1-(5'-Phosphoribosyl)-5-amino-4-imidazolecarboxamide + L-Glutamate (R04558, EC 4.3.2.10). Catalysed by imidazole glycerol-phosphate synthase subunit HisF: Cpin_1831; imidazole glycerol-phosphate synthase subunit HisH: Cpin_1829.
6) D-erythro-1-(Imidazol-4-yl)glycerol 3-phosphate <=> 3-(Imidazol-4-yl)-2-oxopropyl phosphate. D-erythro-1-(Imidazol-4-yl)glycerol 3-phosphate <=> 3-(Imidazol-4-yl)-2-oxopropyl phosphate + H2O (R03457, EC 4.2.1.19). Catalysed by imidazoleglycerol-phosphate dehydratase / histidinol-phosphatase: Cpin_1820.
7) 3-(Imidazol-4-yl)-2-oxopropyl phosphate <=> L-Histidinol phosphate. L-Histidinol phosphate + 2-Oxoglutarate <=> 3-(Imidazol-4-yl)-2-oxopropyl phosphate + L-Glutamate (R03243, EC 2.6.1.9). Catalysed by histidinol-phosphate aminotransferase: Cpin_0082, Cpin_1819.
8) L-Histidinol phosphate <=> L-Histidinol. L-Histidinol phosphate + H2O <=> L-Histidinol + Orthophosphate (R03013, EC 3.1.3.15). Catalysed by imidazoleglycerol-phosphate dehydratase / histidinol-phosphatase: Cpin_1820.
9) L-Histidinol <=> L-Histidinal. L-Histidinol + NAD+ <=> L-Histidinal + NADH + H+ (R03012, EC 1.1.1.23). Catalysed by histidinol dehydrogenase: Cpin_1818.
10) L-Histidinal <=> L-Histidine. L-Histidinal + H2O + NAD+ <=> L-Histidine + NADH + H+ (R01163, EC 1.1.1.23). Catalysed by histidinol dehydrogenase: Cpin_1818.

## Reaction sequence 10
1) Cob(II)yrinate a,c diamide <=> Adenosyl cobyrinate a,c diamide. 2 ATP + 2 Cob(II)yrinate a,c diamide + [Reduced NADPH---hemoprotein reductase] <=> 2 Triphosphate + 2 Adenosyl cobyrinate a,c diamide + [Oxidized NADPH---hemoprotein reductase] (R12184, EC 2.5.1.17). Catalysed by cob(I)alamin adenosyltransferase: Cpin_4487, Cpin_6889.
2) Adenosyl cobyrinate a,c diamide <=> Adenosyl cobyrinate hexaamide. Adenosyl cobyrinate a,c diamide + 4 L-Glutamine + 4 ATP + 4 H2O <=> Adenosyl cobyrinate hexaamide + 4 L-Glutamate + 4 Orthophosphate + 4 ADP (R05225, EC 6.3.5.10). Catalysed by adenosylcobyric acid synthase: Cpin_4467.
3) Adenosyl cobyrinate hexaamide <=> Adenosyl cobinamide. ATP + Adenosyl cobyrinate hexaamide + (R)-1-Aminopropan-2-ol <=> ADP + Orthophosphate + Adenosyl cobinamide (R07302, EC 6.3.1.10). Catalysed by adenosylcobinamide-phosphate synthase: Cpin_4469.
4) Adenosyl cobinamide <=> Adenosyl cobinamide phosphate. Adenosyl cobinamide + ATP <=> Adenosyl cobinamide phosphate + ADP (R05221, EC 2.7.1.156). Catalysed by adenosylcobinamide kinase / adenosylcobinamide-phosphate guanylyltransferase: Cpin_4483. Alternatively: Adenosyl cobinamide + GTP <=> Adenosyl cobinamide phosphate + GDP (R06558, EC 2.7.1.156). Catalysed by adenosylcobinamide kinase / adenosylcobinamide-phosphate guanylyltransferase: Cpin_4483.
  Alternative to steps 3-4: Adenosyl cobyrinate hexaamide <=> Adenosyl cobinamide phosphate. Adenosyl cobyrinate hexaamide + D-1-Aminopropan-2-ol O-phosphate + ATP <=> Adenosyl cobinamide phosphate + ADP + Orthophosphate (R06529, EC 6.3.1.10). Catalysed by adenosylcobinamide-phosphate synthase: Cpin_4469.
5) Adenosyl cobinamide phosphate <=> Adenosine-GDP-cobinamide. Adenosyl cobinamide phosphate + GTP <=> Adenosine-GDP-cobinamide + Diphosphate (R05222, EC 2.7.7.62). Catalysed by adenosylcobinamide kinase / adenosylcobinamide-phosphate guanylyltransferase: Cpin_4483.
6) New starting compound: Dimethylbenzimidazole <=> N1-(5-Phospho-alpha-D-ribosyl)-5,6-dimethylbenzimidazole. Nicotinate D-ribonucleotide + Dimethylbenzimidazole <=> Nicotinate + N1-(5-Phospho-alpha-D-ribosyl)-5,6-dimethylbenzimidazole + H+ (R04148, EC 2.4.2.21). Catalysed by nicotinate-nucleotide--dimethylbenzimidazole phosphoribosyltransferase: Cpin_4484.
7) N1-(5-Phospho-alpha-D-ribosyl)-5,6-dimethylbenzimidazole <=> alpha-Ribazole. N1-(5-Phospho-alpha-D-ribosyl)-5,6-dimethylbenzimidazole + H2O <=> alpha-Ribazole + Orthophosphate (R04594, EC 3.1.3.73). Catalysed by alpha-ribazole phosphatase: Cpin_4486.
8) Adenosine-GDP-cobinamide + alpha-Ribazole <=> Cobamide coenzyme. Cobamide coenzyme + GMP <=> Adenosine-GDP-cobinamide + alpha-Ribazole (R05223, EC 2.7.8.26). Catalysed by adenosylcobinamide-GDP ribazoletransferase: Cpin_4485.

## Reaction sequence 11
1) D-Glyceraldehyde 3-phosphate + Pyruvate <=> 1-Deoxy-D-xylulose 5-phosphate. Pyruvate + D-Glyceraldehyde 3-phosphate <=> 1-Deoxy-D-xylulose 5-phosphate + CO2 (R05636, EC 2.2.1.7). Catalysed by 1-deoxy-D-xylulose-5-phosphate synthase: Cpin_0376.
2) 1-Deoxy-D-xylulose 5-phosphate <=> 2-C-Methyl-D-erythritol 4-phosphate. 2-C-Methyl-D-erythritol 4-phosphate + NADP+ <=> 1-Deoxy-D-xylulose 5-phosphate + NADPH + H+ (R05688, EC 1.1.1.267). Catalysed by 1-deoxy-D-xylulose-5-phosphate reductoisomerase: Cpin_2049.
3) 2-C-Methyl-D-erythritol 4-phosphate <=> 4-(Cytidine 5'-diphospho)-2-C-methyl-D-erythritol. 2-C-Methyl-D-erythritol 4-phosphate + CTP <=> 4-(Cytidine 5'-diphospho)-2-C-methyl-D-erythritol + Diphosphate (R05633, EC 2.7.7.60). Catalysed by 2-C-methyl-D-erythritol 4-phosphate cytidylyltransferase: Cpin_1530.
4) 4-(Cytidine 5'-diphospho)-2-C-methyl-D-erythritol <=> 2-Phospho-4-(cytidine 5'-diphospho)-2-C-methyl-D-erythritol. 4-(Cytidine 5'-diphospho)-2-C-methyl-D-erythritol + ATP <=> 2-Phospho-4-(cytidine 5'-diphospho)-2-C-methyl-D-erythritol + ADP (R05634, EC 2.7.1.148). Catalysed by 4-diphosphocytidyl-2-C-methyl-D-erythritol kinase: Cpin_3757.
5) 2-Phospho-4-(cytidine 5'-diphospho)-2-C-methyl-D-erythritol <=> 2-C-Methyl-D-erythritol 2,4-cyclodiphosphate. 2-Phospho-4-(cytidine 5'-diphospho)-2-C-methyl-D-erythritol <=> 2-C-Methyl-D-erythritol 2,4-cyclodiphosphate + CMP (R05637, EC 4.6.1.12). Catalysed by 2-C-methyl-D-erythritol 2,4-cyclodiphosphate synthase: Cpin_1184.
6) 2-C-Methyl-D-erythritol 2,4-cyclodiphosphate <=> 1-Hydroxy-2-methyl-2-butenyl 4-diphosphate. 2-C-Methyl-D-erythritol 2,4-cyclodiphosphate + 2 Reduced ferredoxin <=> 1-Hydroxy-2-methyl-2-butenyl 4-diphosphate + H2O + 2 Oxidized ferredoxin (R08689, EC 1.17.7.1). Catalysed by (E)-4-hydroxy-3-methylbut-2-enyl-diphosphate synthase: Cpin_0904. Alternatively: 1-Hydroxy-2-methyl-2-butenyl 4-diphosphate + H2O + Oxidized flavodoxin <=> 2-C-Methyl-D-erythritol 2,4-cyclodiphosphate + Reduced flavodoxin (R10859, EC 1.17.7.3). Catalysed by (E)-4-hydroxy-3-methylbut-2-enyl-diphosphate synthase: Cpin_0904.
7) 1-Hydroxy-2-methyl-2-butenyl 4-diphosphate <=> Isopentenyl diphosphate. 1-Hydroxy-2-methyl-2-butenyl 4-diphosphate + 2 Reduced ferredoxin + 2 H+ <=> Isopentenyl diphosphate + 2 Oxidized ferredoxin + H2O (R05884, EC 1.17.7.4). Catalysed by 4-hydroxy-3-methylbut-2-en-1-yl diphosphate reductase: Cpin_6621.
8) Isopentenyl diphosphate <=> Dimethylallyl diphosphate (R01123, EC 5.3.3.2). Catalysed by isopentenyl-diphosphate Delta-isomerase: Cpin_4731.

## Reaction sequence 12
1) L-Aspartate <=> 4-Phospho-L-aspartate. ATP + L-Aspartate <=> ADP + 4-Phospho-L-aspartate (R00480, EC 2.7.2.4). Catalysed by aspartate kinase: Cpin_3064, Cpin_6874; bifunctional aspartokinase / homoserine dehydrogenase 1: Cpin_5429.
2) 4-Phospho-L-aspartate <=> L-Aspartate 4-semialdehyde. L-Aspartate 4-semialdehyde + Orthophosphate + NADP+ <=> 4-Phospho-L-aspartate + NADPH + H+ (R02291, EC 1.2.1.11). Catalysed by aspartate-semialdehyde dehydrogenase: Cpin_0537.
3) L-Aspartate 4-semialdehyde <=> (2S,4S)-4-Hydroxy-2,3,4,5-tetrahydrodipicolinate. L-Aspartate 4-semialdehyde + Pyruvate <=> (2S,4S)-4-Hydroxy-2,3,4,5-tetrahydrodipicolinate + H2O (R10147, EC 4.3.3.7). Catalysed by 4-hydroxy-tetrahydrodipicolinate synthase: Cpin_6633.
4) (2S,4S)-4-Hydroxy-2,3,4,5-tetrahydrodipicolinate <=> 2,3,4,5-Tetrahydrodipicolinate. 2,3,4,5-Tetrahydrodipicolinate + NAD+ + H2O <=> (2S,4S)-4-Hydroxy-2,3,4,5-tetrahydrodipicolinate + NADH + H+ (R04198, EC 1.17.1.8). Catalysed by 4-hydroxy-tetrahydrodipicolinate reductase: Cpin_2028. Alternatively: 2,3,4,5-Tetrahydrodipicolinate + NADP+ + H2O <=> (2S,4S)-4-Hydroxy-2,3,4,5-tetrahydrodipicolinate + NADPH + H+ (R04199, EC 1.17.1.8). Catalysed by 4-hydroxy-tetrahydrodipicolinate reductase: Cpin_2028.
5) 2,3,4,5-Tetrahydrodipicolinate <=> LL-2,6-Diaminoheptanedioate. LL-2,6-Diaminoheptanedioate + 2-Oxoglutarate <=> 2,3,4,5-Tetrahydrodipicolinate + L-Glutamate + H2O (R07613, EC 2.6.1.83). Catalysed by LL-diaminopimelate aminotransferase: Cpin_1938.
6) LL-2,6-Diaminoheptanedioate <=> meso-2,6-Diaminoheptanedioate (R02735, EC 5.1.1.7). Catalysed by diaminopimelate epimerase: Cpin_4694.
7) meso-2,6-Diaminoheptanedioate <=> L-Lysine. meso-2,6-Diaminoheptanedioate <=> L-Lysine + CO2 (R00451, EC 4.1.1.20). Catalysed by diaminopimelate decarboxylase: Cpin_1409, Cpin_1746.

## Reaction sequence 13
1) ADP <=> dADP. dADP + Thioredoxin disulfide + H2O <=> Thioredoxin + ADP (R02017, EC 1.17.4.1). Catalysed by ribonucleoside-diphosphate reductase alpha chain: Cpin_1974, Cpin_3431; ribonucleoside-diphosphate reductase beta chain: Cpin_1975, Cpin_3432.
2) dADP <=> dATP. ATP + dADP <=> ADP + dATP (R01137, EC 2.7.4.6). Catalysed by nucleoside-diphosphate kinase: Cpin_5469.
3) New starting compound: GDP <=> dGDP. dGDP + Thioredoxin disulfide + H2O <=> GDP + Thioredoxin (R02019, EC 1.17.4.1). Catalysed by ribonucleoside-diphosphate reductase alpha chain: Cpin_1974, Cpin_3431; ribonucleoside-diphosphate reductase beta chain: Cpin_1975, Cpin_3432.
4) dGDP <=> dGTP. ATP + dGDP <=> ADP + dGTP (R01857, EC 2.7.4.6). Catalysed by nucleoside-diphosphate kinase: Cpin_5469.
5) New starting compound: CDP <=> dCDP. dCDP + Thioredoxin disulfide + H2O <=> Thioredoxin + CDP (R02024, EC 1.17.4.1). Catalysed by ribonucleoside-diphosphate reductase alpha chain: Cpin_1974, Cpin_3431; ribonucleoside-diphosphate reductase beta chain: Cpin_1975, Cpin_3432.
6) dCDP <=> dCTP. ATP + dCDP <=> ADP + dCTP (R02326, EC 2.7.4.6). Catalysed by nucleoside-diphosphate kinase: Cpin_5469.
7) New starting compound: UDP <=> dUDP. dUDP + Thioredoxin disulfide + H2O <=> Thioredoxin + UDP (R02018, EC 1.17.4.1). Catalysed by ribonucleoside-diphosphate reductase alpha chain: Cpin_1974, Cpin_3431; ribonucleoside-diphosphate reductase beta chain: Cpin_1975, Cpin_3432.
8) dUDP <=> dUTP. ATP + dUDP <=> ADP + dUTP (R02331, EC 2.7.4.6). Catalysed by nucleoside-diphosphate kinase: Cpin_5469.

## Reaction sequence 14
1) Oxaloacetate <=> Phosphoenolpyruvate. ATP + Oxaloacetate <=> ADP + Phosphoenolpyruvate + CO2 (R00341, EC 4.1.1.49). Catalysed by phosphoenolpyruvate carboxykinase (ATP): Cpin_6930.
2) Phosphoenolpyruvate <=> 2-Phospho-D-glycerate. Reaction R00658 (Cpin_1162), as in step 9 of reaction sequence 7.
3) 2-Phospho-D-glycerate <=> 3-Phospho-D-glycerate. Reaction R01518 (Cpin_0475), as in step 8 of reaction sequence 7.
4) 3-Phospho-D-glycerate <=> 3-Phospho-D-glyceroyl phosphate. Reaction R01512 (Cpin_1398), as in step 7 of reaction sequence 7.
5) 3-Phospho-D-glyceroyl phosphate <=> D-Glyceraldehyde 3-phosphate. Reaction R01061 (Cpin_1397, Cpin_5513), as in step 6 of reaction sequence 7.
6) D-Glyceraldehyde 3-phosphate <=> Glycerone phosphate. Reaction R01015 (Cpin_6209), as in step 5 of reaction sequence 7.
7) Glycerone phosphate + D-Glyceraldehyde 3-phosphate <=> D-Fructose 1,6-bisphosphate. Reaction R01068 (Cpin_3665, Cpin_2203), as in step 4 of reaction sequence 7.
8) D-Fructose 1,6-bisphosphate <=> D-Fructose 6-phosphate. D-Fructose 1,6-bisphosphate + H2O <=> D-Fructose 6-phosphate + Orthophosphate (R00762, EC 3.1.3.11). Catalysed by fructose-1,6-bisphosphatase I: Cpin_3065.

## Reaction sequence 15
1) Chorismate <=> Anthranilate. Chorismate + Ammonia <=> Anthranilate + Pyruvate + H2O (R00985, EC 4.1.3.27). Catalysed by anthranilate synthase component I: Cpin_1822; anthranilate synthase component II: Cpin_1823. Alternatively: Chorismate + L-Glutamine <=> Anthranilate + Pyruvate + L-Glutamate (R00986, EC 4.1.3.27). Catalysed by anthranilate synthase component I: Cpin_1822; anthranilate synthase component II: Cpin_1823.
2) Anthranilate <=> N-(5-Phospho-D-ribosyl)anthranilate. N-(5-Phospho-D-ribosyl)anthranilate + Diphosphate <=> Anthranilate + 5-Phospho-alpha-D-ribose 1-diphosphate (R01073, EC 2.4.2.18). Catalysed by anthranilate phosphoribosyltransferase: Cpin_1824.
3) N-(5-Phospho-D-ribosyl)anthranilate <=> 1-(2-Carboxyphenylamino)-1-deoxy-D-ribulose 5-phosphate (R03509, EC 5.3.1.24). Catalysed by phosphoribosylanthranilate isomerase: Cpin_1826.
4) 1-(2-Carboxyphenylamino)-1-deoxy-D-ribulose 5-phosphate <=> Indoleglycerol phosphate. 1-(2-Carboxyphenylamino)-1-deoxy-D-ribulose 5-phosphate <=> Indoleglycerol phosphate + CO2 + H2O (R03508, EC 4.1.1.48). Catalysed by indole-3-glycerol phosphate synthase: Cpin_1825.
5) Indoleglycerol phosphate <=> L-Tryptophan. L-Serine + Indoleglycerol phosphate <=> L-Tryptophan + D-Glyceraldehyde 3-phosphate + H2O (R02722, EC 4.2.1.20). Catalysed by tryptophan synthase alpha chain: Cpin_1828; tryptophan synthase beta chain: Cpin_1827.

## Reaction sequence 16
1) Uracil <=> 5,6-Dihydrouracil. 5,6-Dihydrouracil + NAD+ <=> Uracil + NADH + H+ (R00977, EC 1.3.1.1). Catalysed by dihydropyrimidine dehydrogenase (NAD+) subunit PreT: Cpin_3447; dihydropyrimidine dehydrogenase (NAD+) subunit PreA: Cpin_3448.
2) 5,6-Dihydrouracil <=> 3-Ureidopropionate. 5,6-Dihydrouracil + H2O <=> 3-Ureidopropionate (R02269, EC 3.5.2.2). Catalysed by dihydropyrimidinase: Cpin_3445.
3) 3-Ureidopropionate <=> beta-Alanine. 3-Ureidopropionate + H2O <=> beta-Alanine + CO2 + Ammonia (R00905, EC 3.5.1.6). Catalysed by beta-ureidopropionase: Cpin_3446.
4) New starting compound: Thymine <=> (R)-5,6-Dihydrothymine. (R)-5,6-Dihydrothymine + NAD+ <=> Thymine + NADH + H+ (R11026, EC 1.3.1.1). Catalysed by dihydropyrimidine dehydrogenase (NAD+) subunit PreT: Cpin_3447; dihydropyrimidine dehydrogenase (NAD+) subunit PreA: Cpin_3448.
5) (R)-5,6-Dihydrothymine <=> (R)-3-Ureidoisobutyrate. (R)-5,6-Dihydrothymine + H2O <=> (R)-3-Ureidoisobutyrate (R03055, EC 3.5.2.2). Catalysed by dihydropyrimidinase: Cpin_3445.
6) (R)-3-Ureidoisobutyrate <=> (R)-3-Amino-2-methylpropanoate. (R)-3-Ureidoisobutyrate + H2O <=> (R)-3-Amino-2-methylpropanoate + CO2 + Ammonia (R04666, EC 3.5.1.6). Catalysed by beta-ureidopropionase: Cpin_3446.

## Reaction sequence 17
1) L-Aspartate <=> 4-Phospho-L-aspartate. Reaction R00480 (Cpin_3064, Cpin_6874, Cpin_5429), as in step 1 of reaction sequence 12.
2) 4-Phospho-L-aspartate <=> L-Aspartate 4-semialdehyde. Reaction R02291 (Cpin_0537), as in step 2 of reaction sequence 12.
3) L-Aspartate 4-semialdehyde <=> L-Homoserine. L-Homoserine + NAD+ <=> L-Aspartate 4-semialdehyde + NADH + H+ (R01773, EC 1.1.1.3). Catalysed by homoserine dehydrogenase: Cpin_1962; bifunctional aspartokinase / homoserine dehydrogenase 1: Cpin_5429. Alternatively: L-Homoserine + NADP+ <=> L-Aspartate 4-semialdehyde + NADPH + H+ (R01775, EC 1.1.1.3). Catalysed by homoserine dehydrogenase: Cpin_1962; bifunctional aspartokinase / homoserine dehydrogenase 1: Cpin_5429.
4) L-Homoserine <=> O-Phospho-L-homoserine. ATP + L-Homoserine <=> ADP + O-Phospho-L-homoserine (R01771, EC 2.7.1.39). Catalysed by homoserine kinase: Cpin_5430.
5) O-Phospho-L-homoserine <=> L-Threonine. O-Phospho-L-homoserine + H2O <=> L-Threonine + Orthophosphate (R01466, EC 4.2.3.1). Catalysed by threonine synthase: Cpin_5431.

## Reaction sequence 18 (genes listed for only part of it)
1) Geranylgeranyl diphosphate <=> Prephytoene diphosphate. 2 Geranylgeranyl diphosphate <=> Diphosphate + Prephytoene diphosphate (R02065, EC 2.5.1.32). Catalysed by 15-cis-phytoene synthase: Cpin_5619.
2) Prephytoene diphosphate <=> 15-cis-Phytoene. Prephytoene diphosphate <=> Diphosphate + 15-cis-Phytoene (R04218, EC 2.5.1.32). Catalysed by 15-cis-phytoene synthase: Cpin_5619.
3) 15-cis-Phytoene <=> 15,9'-dicis-Phytofluene. Reaction R09653. No gene is listed for this step.
4) 15,9'-dicis-Phytofluene <=> 9,15,9'-tricis-zeta-Carotene. Reaction R09654. No gene is listed for this step.
5) 9,15,9'-tricis-zeta-Carotene <=> 9,9'-dicis-zeta-Carotene. Reaction R09655. No gene is listed for this step.
6) 9,9'-dicis-zeta-Carotene <=> 7,9,9'-tricis-Neurosporene. Reaction R09656. No gene is listed for this step.
7) 7,9,9'-tricis-Neurosporene <=> 7,9,7',9'-tetracis-Lycopene. Reaction R09658. No gene is listed for this step.
8) 7,9,7',9'-tetracis-Lycopene <=> Lycopene. Reaction R07512. No gene is listed for this step.
9) From the product of step 2: 15-cis-Phytoene <=> all-trans-Phytofluene. 15-cis-Phytoene + Acceptor <=> all-trans-Phytofluene + Reduced acceptor (R09692, EC 1.3.99.28, 1.3.99.29, 1.3.99.31). Catalysed by phytoene desaturase: Cpin_5620.
10) all-trans-Phytofluene <=> all-trans-zeta-Carotene. all-trans-Phytofluene + Acceptor <=> all-trans-zeta-Carotene + Reduced acceptor (R04787, EC 1.3.99.28, 1.3.99.29, 1.3.99.31). Catalysed by phytoene desaturase: Cpin_5620.
11) all-trans-zeta-Carotene <=> all-trans-Neurosporene. all-trans-zeta-Carotene + Reduced acceptor + Oxygen <=> all-trans-Neurosporene + 2 H2O + Acceptor (R04798, EC 1.3.99.26, 1.3.99.28, 1.3.99.31). Catalysed by phytoene desaturase: Cpin_5620.
12) all-trans-Neurosporene <=> Lycopene. all-trans-Neurosporene + Reduced acceptor + Oxygen <=> Lycopene + Acceptor + 2 H2O (R04800, EC 1.3.99.26, 1.3.99.31). Catalysed by phytoene desaturase: Cpin_5620.

## Reaction sequence 19
1) D-Glucose 1-phosphate <=> ADP-glucose. ATP + D-Glucose 1-phosphate <=> Diphosphate + ADP-glucose (R00948, EC 2.7.7.27). Catalysed by glucose-1-phosphate adenylyltransferase: Cpin_4722.
2) ADP-glucose <=> Amylose. ADP-glucose + Amylose <=> ADP + Amylose (R02421, EC 2.4.1.21). Catalysed by starch synthase: Cpin_3690, Cpin_4723.
3) Amylose <=> Starch (R02110, EC 2.4.1.18). Catalysed by 1,4-alpha-glucan branching enzyme: Cpin_3094.
4) Starch <=> Maltodextrin. Starch + n H2O <=> (n+1) Maltodextrin (R11261, EC 3.2.1.68). Catalysed by isoamylase: Cpin_2576.
5) Maltodextrin <=> 1-alpha-D-[(1->4)-alpha-D-Glucosyl](n-1)-alpha-D-glucopyranoside (R01824, EC 5.4.99.15). Catalysed by (1->4)-alpha-D-glucan 1-alpha-D-glucosylmutase: Cpin_2573.
6) 1-alpha-D-[(1->4)-alpha-D-Glucosyl](n-1)-alpha-D-glucopyranoside <=> alpha,alpha-Trehalose. 1-alpha-D-[(1->4)-alpha-D-Glucosyl](n-1)-alpha-D-glucopyranoside + H2O <=> alpha,alpha-Trehalose + Maltodextrin (R11256, EC 3.2.1.141). Catalysed by maltooligosyltrehalose trehalohydrolase: Cpin_2574.

## Reaction sequence 20
1) UDP <=> dUDP. Reaction R02018 (Cpin_1974, Cpin_3431, Cpin_1975, Cpin_3432), as in step 7 of reaction sequence 13.
2) dUDP <=> dUTP. Reaction R02331 (Cpin_5469), as in step 8 of reaction sequence 13.
3) dUTP <=> dUMP. dUTP + H2O <=> dUMP + Diphosphate (R02100, EC 3.6.1.23). Catalysed by dUTP diphosphatase: Cpin_1185.
4) dUMP <=> dTMP. dUMP + 5,10-Methylenetetrahydrofolate <=> Dihydrofolate + dTMP (R02101, EC 2.1.1.45). Catalysed by thymidylate synthase: Cpin_6453.
5) dTMP <=> dTDP. ATP + dTMP <=> ADP + dTDP (R02094, EC 2.7.4.9). Catalysed by dTMP kinase: Cpin_0636.
6) dTDP <=> dTTP. ATP + dTDP <=> ADP + dTTP (R02093, EC 2.7.4.6). Catalysed by nucleoside-diphosphate kinase: Cpin_5469.

## Reaction sequence 21
1) Chorismate <=> 3-[(1-Carboxyvinyl)oxy]benzoate. Chorismate <=> 3-[(1-Carboxyvinyl)oxy]benzoate + H2O (R10666, EC 4.2.1.151). Catalysed by chorismate dehydratase: Cpin_4038.
2) 3-[(1-Carboxyvinyl)oxy]benzoate <=> 6-Amino-6-deoxyfutalosine. S-Adenosyl-L-methionine + 3-[(1-Carboxyvinyl)oxy]benzoate + H2O <=> 6-Amino-6-deoxyfutalosine + L-Methionine + HCO3- (R10667, EC 2.5.1.120). Catalysed by aminodeoxyfutalosine synthase: Cpin_4713.
3) 6-Amino-6-deoxyfutalosine <=> Futalosine. 6-Amino-6-deoxyfutalosine + H2O <=> Futalosine + Ammonia (R10695, EC 3.5.4.40). Catalysed by aminodeoxyfutalosine deaminase: Cpin_0441.
4) Futalosine <=> Dehypoxanthine futalosine. Futalosine + H2O <=> Dehypoxanthine futalosine + Hypoxanthine (R08587, EC 3.2.2.26). Catalysed by futalosine hydrolase: Cpin_6958.
5) Dehypoxanthine futalosine <=> Cyclic dehypoxanthine futalosine. Dehypoxanthine futalosine + S-Adenosyl-L-methionine <=> Cyclic dehypoxanthine futalosine + 5'-Deoxyadenosine + L-Methionine (R08588, EC 1.21.98.1). Catalysed by cyclic dehypoxanthinyl futalosine synthase: Cpin_0701.
6) Cyclic dehypoxanthine futalosine <=> 1,4-Dihydroxy-6-naphthoate. Cyclic dehypoxanthine futalosine <=> 1,4-Dihydroxy-6-naphthoate + Glycerone (R08589, EC 4.1.99.29). Catalysed by 5,8-dihydroxy-2-naphthoate synthase: Cpin_6959.

## Reaction sequence 22
1) IMP <=> Xanthosine 5'-phosphate. IMP + NAD+ + H2O <=> Xanthosine 5'-phosphate + NADH + H+ (R01130, EC 1.1.1.205). Catalysed by IMP dehydrogenase: Cpin_6936.
2) Xanthosine 5'-phosphate <=> GMP. ATP + Xanthosine 5'-phosphate + Ammonia <=> AMP + Diphosphate + GMP (R01230, EC 6.3.5.2). Catalysed by GMP synthase (glutamine-hydrolysing): Cpin_6109, Cpin_6854. Alternatively: ATP + Xanthosine 5'-phosphate + L-Glutamine + H2O <=> AMP + Diphosphate + GMP + L-Glutamate (R01231, EC 6.3.5.2). Catalysed by GMP synthase (glutamine-hydrolysing): Cpin_6109, Cpin_6854.
3) GMP <=> GDP. ATP + GMP <=> ADP + GDP (R00332, EC 2.7.4.8). Catalysed by guanylate kinase: Cpin_1016.
4) GDP <=> GTP. ATP + GDP <=> ADP + GTP (R00330, EC 2.7.4.6). Catalysed by nucleoside-diphosphate kinase: Cpin_5469.

## Reaction sequence 23
1) UMP <=> UDP. ATP + UMP <=> ADP + UDP (R00158, EC 2.7.4.22). Catalysed by uridylate kinase: Cpin_0884.
2) UDP <=> UTP. ATP + UDP <=> ADP + UTP (R00156, EC 2.7.4.6). Catalysed by nucleoside-diphosphate kinase: Cpin_5469.
3) UTP <=> CTP. ATP + UTP + Ammonia <=> ADP + Orthophosphate + CTP (R00571, EC 6.3.4.2). Catalysed by CTP synthase: Cpin_6612. Alternatively: ATP + UTP + L-Glutamine + H2O <=> ADP + Orthophosphate + CTP + L-Glutamate (R00573, EC 6.3.4.2). Catalysed by CTP synthase: Cpin_6612.
4) CTP <=> CDP. ATP + CDP <=> ADP + CTP (R00570, EC 2.7.4.6). Catalysed by nucleoside-diphosphate kinase: Cpin_5469.

## Reaction sequence 24
1) L-Aspartate <=> Iminoaspartate. L-Aspartate + Oxygen <=> Iminoaspartate + Hydrogen peroxide (R00481, EC 1.4.3.16). Catalysed by L-aspartate oxidase: Cpin_0950.
2) Iminoaspartate <=> Quinolinate. Quinolinate + 2 H2O + Orthophosphate <=> Iminoaspartate + Glycerone phosphate (R04292, EC 2.5.1.72). Catalysed by quinolinate synthase: Cpin_0742.
3) Quinolinate <=> Nicotinate D-ribonucleotide. Nicotinate D-ribonucleotide + Diphosphate + CO2 <=> Quinolinate + 5-Phospho-alpha-D-ribose 1-diphosphate (R03348, EC 2.4.2.19). Catalysed by nicotinate-nucleotide pyrophosphorylase (carboxylating): Cpin_0473.
4) Nicotinate D-ribonucleotide <=> Deamino-NAD+. ATP + Nicotinate D-ribonucleotide <=> Diphosphate + Deamino-NAD+ (R03005, EC 2.7.7.1, 2.7.7.18). Catalysed by nicotinate-nucleotide adenylyltransferase: Cpin_0791; bifunctional NMN adenylyltransferase/nudix hydrolase: Cpin_0606.
5) Deamino-NAD+ <=> NAD+. ATP + Deamino-NAD+ + L-Glutamine + H2O <=> AMP + Diphosphate + NAD+ + L-Glutamate (R00257, EC 6.3.5.1). Catalysed by NAD+ synthase (glutamine-hydrolysing): Cpin_0217.

## Reaction sequence 25
1) L-Valine <=> 3-Methyl-2-oxobutanoic acid. Reaction R01214 (Cpin_1604, Cpin_1919, Cpin_6961), as in step 5 of reaction sequence 5.
2) 3-Methyl-2-oxobutanoic acid <=> 2-Dehydropantoate. 5,10-Methylenetetrahydrofolate + 3-Methyl-2-oxobutanoic acid + H2O <=> Tetrahydrofolate + 2-Dehydropantoate (R01226, EC 2.1.2.11). Catalysed by 3-methyl-2-oxobutanoate hydroxymethyltransferase: Cpin_3683.
3) 2-Dehydropantoate <=> (R)-Pantoate. (R)-Pantoate + NADP+ <=> 2-Dehydropantoate + NADPH + H+ (R02472, EC 1.1.1.169). Catalysed by 2-dehydropantoate 2-reductase: Cpin_2873.
4) New starting compound: L-Aspartate <=> beta-Alanine. L-Aspartate <=> beta-Alanine + CO2 (R00489, EC 4.1.1.11). Catalysed by aspartate 1-decarboxylase: Cpin_3688.
5) (R)-Pantoate + beta-Alanine <=> Pantothenate. ATP + (R)-Pantoate + beta-Alanine <=> AMP + Diphosphate + Pantothenate (R02473, EC 6.3.2.1). Catalysed by pantoate--beta-alanine ligase: Cpin_3689.

## Reaction sequence 26
1) Pantothenate <=> D-4'-Phosphopantothenate. ATP + Pantothenate <=> ADP + D-4'-Phosphopantothenate (R03018, EC 2.7.1.33). Catalysed by type I pantothenate kinase: Cpin_2317.
2) D-4'-Phosphopantothenate <=> (R)-4'-Phosphopantothenoyl-L-cysteine. CTP + D-4'-Phosphopantothenate + L-Cysteine <=> CMP + Diphosphate + (R)-4'-Phosphopantothenoyl-L-cysteine (R04231, EC 6.3.2.5). Catalysed by phosphopantothenoylcysteine decarboxylase / phosphopantothenate---cysteine ligase: Cpin_6966.
3) (R)-4'-Phosphopantothenoyl-L-cysteine <=> Pantetheine 4'-phosphate. (R)-4'-Phosphopantothenoyl-L-cysteine <=> Pantetheine 4'-phosphate + CO2 (R03269, EC 4.1.1.36). Catalysed by phosphopantothenoylcysteine decarboxylase / phosphopantothenate---cysteine ligase: Cpin_6966.
4) Pantetheine 4'-phosphate <=> Dephospho-CoA. ATP + Pantetheine 4'-phosphate <=> Diphosphate + Dephospho-CoA (R03035, EC 2.7.7.3). Catalysed by pantetheine-phosphate adenylyltransferase: Cpin_6230.
5) Dephospho-CoA <=> CoA. ATP + Dephospho-CoA <=> ADP + CoA (R00130, EC 2.7.1.24). Catalysed by dephospho-CoA kinase: Cpin_6250.

## Reaction sequence 27
1) Pimeloyl-[acyl-carrier protein] <=> 8-Amino-7-oxononanoate. Pimeloyl-[acyl-carrier protein] + L-Alanine <=> 8-Amino-7-oxononanoate + Acyl-carrier protein + CO2 (R10124, EC 2.3.1.47). Catalysed by 8-amino-7-oxononanoate synthase: Cpin_2397, Cpin_2998, Cpin_5930.
2) New starting compound: Pimeloyl-CoA <=> 8-Amino-7-oxononanoate. Pimeloyl-CoA + L-Alanine <=> 8-Amino-7-oxononanoate + CoA + CO2 (R03210, EC 2.3.1.47). Catalysed by 8-amino-7-oxononanoate synthase: Cpin_2397, Cpin_2998, Cpin_5930.
3) 8-Amino-7-oxononanoate <=> 7,8-Diaminononanoate. S-Adenosyl-L-methionine + 8-Amino-7-oxononanoate <=> S-Adenosyl-4-methylthio-2-oxobutanoate + 7,8-Diaminononanoate (R03231, EC 2.6.1.62). Catalysed by adenosylmethionine---8-amino-7-oxononanoate aminotransferase: Cpin_2417.
4) 7,8-Diaminononanoate <=> Dethiobiotin. ATP + 7,8-Diaminononanoate + CO2 <=> ADP + Orthophosphate + Dethiobiotin (R03182, EC 6.3.3.3). Catalysed by dethiobiotin synthetase: Cpin_3668.
5) Dethiobiotin <=> Biotin. Dethiobiotin + Sulfur donor + 2 S-Adenosyl-L-methionine + 2 e- + 2 H+ <=> Biotin + 2 L-Methionine + 2 5'-Deoxyadenosine (R01078, EC 2.8.1.6). Catalysed by biotin synthase: Cpin_4622.

## Reaction sequence 28
1) D-Galacturonate <=> D-Tagaturonate (R01983, EC 5.3.1.12). Catalysed by glucuronate isomerase: Cpin_5502, Cpin_6832.
2) D-Tagaturonate <=> D-Altronate. D-Altronate + NAD+ <=> D-Tagaturonate + NADH + H+ (R02555, EC 1.1.1.58). Catalysed by tagaturonate reductase: Cpin_5504, Cpin_6833.
3) D-Altronate <=> 2-Dehydro-3-deoxy-D-gluconate. D-Altronate <=> 2-Dehydro-3-deoxy-D-gluconate + H2O (R01540, EC 4.2.1.7). Catalysed by altronate hydrolase: Cpin_5503, Cpin_6828.

The pathway described above: Metabolic pathways - Chitinophaga pinensis
KEGG pathway cpi01100
